One subsystem of m9-EX_ser__L_e:14.88Context_Model (extrevaro/e-merlin), a genome-scale metabolic model of Pseudomonas putida KT2440: 59 reactions and 42 genes.
The model file names no subsystems; reactions are grouped by the subsystem or pathway that their identifiers have in BiGG, VMH, KEGG or MetaCyc, so a group may be only a fragment of its pathway.

1. Ap4A synthetase, EC 2.7.7
   2 ATP C10H12N5O13P3 + H+ => P1,P4-Bis(5'-adenosyl) tetraphosphate + Diphosphate  (cytosol)
   Genes: PP_1496 or PP_3279

2. Cytosine deaminase, EC 3.5.4.1
   Cytosine + H+ + H2O => Ammonium + Uracil  (cytosol)
   Genes: PP_3189

3. Pyrimidine-nucleoside phosphorylase (uracil), EC 2.4.2.2, 2.4.2.3
   Phosphate + Uridine <=> Alpha-D-Ribose 1-phosphate + Uracil  (cytosol)

4. Cytidylate kinase (CMP), EC 2.7.4.14, 2.7.4.25
   ATP C10H12N5O13P3 + CMP C9H12N3O8P <=> ADP C10H12N5O10P2 + CDP C9H12N3O11P2  (cytosol)
   Genes: PP_1771

5. Nucleoside-diphosphate kinase (ATP:CDP), EC 2.7.4.6
   ATP C10H12N5O13P3 + CDP C9H12N3O11P2 <=> ADP C10H12N5O10P2 + CTP C9H12N3O14P3  (cytosol)
   Genes: PP_0849 or PP_1506

6. Nucleoside-triphosphatase (CTP), EC 3.6.1.15, 3.6.1.5
   CTP C9H12N3O14P3 + H2O => CDP C9H12N3O11P2 + H+ + Phosphate  (cytosol)
   Genes: PP_4903

7. Ribonucleoside-diphosphate reductase (CDP), EC 1.17.4.1
   CDP C9H12N3O11P2 + Reduced thioredoxin => DCDP C9H12N3O10P2 + H2O + Oxidized thioredoxin  (cytosol)
   Genes: (PP_0510 and PP_1177 and PP_1179) or (PP_1177 and PP_1179 and PP_5069) or (PP_1177 and PP_1179 and PP_5215)

8. Nucleoside-diphosphate kinase (ATP:dCDP), EC 2.7.4.6
   ATP C10H12N5O13P3 + DCDP C9H12N3O10P2 <=> ADP C10H12N5O10P2 + DCTP C9H12N3O13P3  (cytosol)
   Genes: PP_0849 or PP_1506

9. Guanylate cyclase, EC 4.6.1.1, 4.6.1.2
   GTP C10H12N5O14P3 => 3',5'-Cyclic GMP + Diphosphate  (cytosol)
   Genes: PP_0129 or PP_0165 or PP_1494 or PP_3581 or PP_4405 or PP_4670

10. 3',5'-cyclic-nucleotide phosphodiesterase, EC 3.1.4.17, 3.1.4.35
   3',5'-Cyclic GMP + H2O => H+ + GMP C10H12N5O8P  (cytosol)
   Genes: PP_0914 or PP_1144 or PP_1761 or PP_3435

11. Guanylate kinase (GMP:ATP), EC 2.7.4.8
   ATP C10H12N5O13P3 + GMP C10H12N5O8P <=> ADP C10H12N5O10P2 + GDP C10H12N5O11P2  (cytosol)
   Genes: PP_5296

12. Guanine deaminase, EC 3.5.4.3
   H+ + Guanine + H2O => Ammonium + Xanthine  (cytosol)
   Genes: PP_4281

13. Xanthine dehydrogenase, EC 1.17.1.4
   H2O + NAD+ + Xanthine => H+ + NADH + Urate C5H4N4O3  (cytosol)
   Genes: PP_4278 and PP_4279

14. Xanthine phosphoribosyltransferase, EC 2.4.2.22, 2.4.2.8
   5-Phospho-alpha-D-ribose 1-diphosphate + Xanthine => Diphosphate + Xanthosine 5'-phosphate  (cytosol)
   Genes: PP_0747 or PP_5256

15. Inosine hydrolase, EC 3.2.2.1, 3.2.2.2, 3.2.2.8
   Inosine + H2O => Hypoxanthine + D-Ribose  (cytosol)
   Genes: PP_2460

16. Hypoxanthine dehydrogenase, EC 1.17.1.4
   H2O + Hypoxanthine + NAD+ => H+ + NADH + Xanthine  (cytosol)
   Genes: PP_4278 and PP_4279

17. Nucleoside-diphosphate kinase (ATP:GDP), EC 2.7.4.6
   ATP C10H12N5O13P3 + GDP C10H12N5O11P2 <=> ADP C10H12N5O10P2 + GTP C10H12N5O14P3  (cytosol)
   Genes: PP_0849 or PP_1506

18. Nicotinate-nucleotide adenylyltransferase, EC 2.7.7.1, 2.7.7.18
   ATP C10H12N5O13P3 + H+ + Nicotinate D-ribonucleotide <=> Deamino-NAD+ + Diphosphate  (cytosol)
   Genes: PP_4810

19. 5'-nucleotidase (XMP), EC 3.1.3.5
   H2O + Xanthosine 5'-phosphate => Phosphate + Xanthosine  (periplasm)
   Genes: PP_1414

20. 5'-nucleotidase (IMP), EC 3.1.3.5, 3.1.3.99
   IMP C10H11N4O8P + H2O => Inosine + Phosphate  (periplasm)
   Genes: PP_1414

21. 5'-nucleotidase (dIMP) (periplasm)
   DIMP C10H12N4O7P + H2O => Deoxyinosine + Phosphate  (periplasm)
   Genes: PP_1414

22. 5'-nucleotidase (dUMP), EC 3.1.3.5, 3.1.3.89
   DUMP C9H11N2O8P + H2O => Deoxyuridine + Phosphate  (periplasm)
   Genes: PP_1414

23. 5'-nucleotidase (UMP), EC 3.1.3.5
   H2O + UMP C9H11N2O9P => Phosphate + Uridine  (cytosol)
   Genes: PP_1620

24. 5'-nucleotidase (UMP), EC 3.1.3.5
   H2O + UMP C9H11N2O9P => Phosphate + Uridine  (periplasm)
   Genes: PP_1414

25. 5'-nucleotidase (dCMP), EC 3.1.3.5, 3.1.3.89
   DCMP C9H12N3O7P + H2O => Deoxycytidine + Phosphate  (periplasm)
   Genes: PP_1414

26. 5'-nucleotidase (CMP), EC 3.1.3.5, 3.1.3.91
   CMP C9H12N3O8P + H2O => Cytidine + Phosphate  (periplasm)
   Genes: PP_1414

27. 5'-nucleotidase (dTMP), EC 3.1.3.35, 3.1.3.5, 3.1.3.89
   DTMP C10H13N2O8P + H2O => Phosphate + Thymidine C10H14N2O5  (periplasm)
   Genes: PP_1414

28. 5'-nucleotidase (dAMP), EC 3.1.3.5, 3.1.3.89
   DAMP C10H12N5O6P + H2O => Deoxyadenosine + Phosphate  (periplasm)
   Genes: PP_1414

29. 5'-nucleotidase (AMP), EC 3.1.3.5
   AMP C10H12N5O7P + H2O => Adenosine + Phosphate  (periplasm)
   Genes: PP_1414

30. 5'-nucleotidase (dGMP), EC 3.1.3.5, 3.1.3.89
   DGMP C10H12N5O7P + H2O => Deoxyguanosine + Phosphate  (periplasm)
   Genes: PP_1414

31. 5'-nucleotidase (GMP), EC 3.1.3.5
   GMP C10H12N5O8P + H2O => Guanosine + Phosphate  (periplasm)
   Genes: PP_1414

32. Nucleoside-triphosphatase (ITP), EC 3.6.1, 3.6.1.5
   ITP C10H11N4O14P3 + H2O => H+ + IDP C10H11N4O11P2 + Phosphate  (cytosol)
   Genes: PP_4903

33. Adentylate kinase (ITP)
   AMP C10H12N5O7P + ITP C10H11N4O14P3 <=> ADP C10H12N5O10P2 + IDP C10H11N4O11P2  (cytosol)
   Genes: PP_1506

34. Nucleoside-triphosphatase (GTP), EC 3.6.1.15, 3.6.1.5, 3.6.5.1
   GTP C10H12N5O14P3 + H2O => GDP C10H12N5O11P2 + H+ + Phosphate  (cytosol)
   Genes: PP_4639 or PP_4893 or PP_4903

35. Nucleoside triphosphate pyrophosphorylase (ditp), EC 3.6.1.-, 3.6.1.66
   DITP(4-) + H2O => DIMP C10H12N4O7P + H+ + Diphosphate  (cytosol)
   Genes: PP_5100

36. Nucleoside triphosphate pyrophosphorylase (xtp), EC 3.6.1.-, 3.6.1.66
   H2O + XTP => H+ + Diphosphate + Xanthosine 5'-phosphate  (cytosol)
   Genes: PP_5100

37. Nucleoside triphosphate pyrophosphorylase (itp), EC 3.6.1.-, 3.6.1.8, 3.6.1.9
   ITP C10H11N4O14P3 + H2O => H+ + IMP C10H11N4O8P + Diphosphate  (cytosol)
   Genes: PP_5100

38. Nucleoside triphosphate tripolyhydrolase
   GTP C10H12N5O14P3 + H2O => Guanosine + Inorganic triphosphate  (cytosol)
   Genes: PP_2102

39. Ribonucleoside-diphosphate reductase (ADP), EC 1.17.4.1
   ADP C10H12N5O10P2 + Reduced thioredoxin => DADP C10H12N5O9P2 + H2O + Oxidized thioredoxin  (cytosol)
   Genes: (PP_0510 and PP_1177 and PP_1179) or (PP_1177 and PP_1179 and PP_5069) or (PP_1177 and PP_1179 and PP_5215)

40. Nucleoside-diphosphate kinase (ATP:dADP), EC 2.7.4.6
   ATP C10H12N5O13P3 + DADP C10H12N5O9P2 <=> ADP C10H12N5O10P2 + DATP C10H12N5O12P3  (cytosol)
   Genes: PP_0849 or PP_1506

41. Deoxyadenylate kinase, EC 2.7.4.11, 2.7.4.13, 2.7.4.3
   ATP C10H12N5O13P3 + DAMP C10H12N5O6P <=> ADP C10H12N5O10P2 + DADP C10H12N5O9P2  (cytosol)
   Genes: PP_1506

42. Ribonucleoside-diphosphate reductase (GDP), EC 1.17.4.1
   GDP C10H12N5O11P2 + Reduced thioredoxin => DGDP C10H12N5O10P2 + H2O + Oxidized thioredoxin  (cytosol)
   Genes: (PP_0510 and PP_1177 and PP_1179) or (PP_1177 and PP_1179 and PP_5069) or (PP_1177 and PP_1179 and PP_5215)

43. Nucleoside-diphosphate kinase (ATP:dGDP), EC 2.7.4.6
   ATP C10H12N5O13P3 + DGDP C10H12N5O10P2 <=> ADP C10H12N5O10P2 + DGTP C10H12N5O13P3  (cytosol)
   Genes: PP_0849 or PP_1506

44. Nucleoside triphosphate tripolyhydrolase, EC 3.1.5.1
   DGTP C10H12N5O13P3 + H2O => Deoxyguanosine + Inorganic triphosphate  (cytosol)
   Genes: PP_2102

45. Thymidylate synthase, EC 2.1.1.45
   DUMP C9H11N2O8P + 5,10-Methylenetetrahydrofolate => DTMP C10H13N2O8P + 7,8-Dihydrofolate  (cytosol)
   Genes: PP_5141

46. DTMP kinase, EC 2.7.4.12, 2.7.4.13, 2.7.4.9
   ATP C10H12N5O13P3 + DTMP C10H13N2O8P <=> ADP C10H12N5O10P2 + DTDP C10H13N2O11P2  (cytosol)

47. Nucleoside-diphosphate kinase (ATP:dTDP), EC 2.7.4.6
   ATP C10H12N5O13P3 + DTDP C10H13N2O11P2 <=> ADP C10H12N5O10P2 + DTTP C10H13N2O14P3  (cytosol)
   Genes: PP_0849 or PP_1506

48. UMP kinase, EC 2.7.4.14, 2.7.4.22, 2.7.4.4
   ATP C10H12N5O13P3 + UMP C9H11N2O9P <=> ADP C10H12N5O10P2 + UDP C9H11N2O12P2  (cytosol)
   Genes: PP_1593 or PP_1771

49. Nucleoside-diphosphate kinase (ATP:UDP), EC 2.7.4.6
   ATP C10H12N5O13P3 + UDP C9H11N2O12P2 <=> ADP C10H12N5O10P2 + UTP C9H11N2O15P3  (cytosol)
   Genes: PP_0849 or PP_1506

50. Ribonucleoside-diphosphate reductase (UDP), EC 1.17.4.1
   UDP C9H11N2O12P2 + Reduced thioredoxin => DUDP C9H11N2O11P2 + H2O + Oxidized thioredoxin  (cytosol)
   Genes: (PP_0510 and PP_1177 and PP_1179) or (PP_1177 and PP_1179 and PP_5069) or (PP_1177 and PP_1179 and PP_5215)

51. Nucleoside-diphosphate kinase (ATP:dUDP), EC 2.7.4.6
   ATP C10H12N5O13P3 + DUDP C9H11N2O11P2 <=> ADP C10H12N5O10P2 + DUTP C9H11N2O14P3  (cytosol)
   Genes: PP_0849 or PP_1506

52. Uridylate kinase (dUMP), EC 2.7.4.13, 2.7.4.4, 2.7.4.9
   ATP C10H12N5O13P3 + DUMP C9H11N2O8P <=> ADP C10H12N5O10P2 + DUDP C9H11N2O11P2  (cytosol)
   Genes: PP_1593

53. Xanthosine hydrolase, EC 3.2.2.1
   H2O + Xanthosine => D-Ribose + Xanthine  (cytosol)
   Genes: PP_2460

54. Adenylate kinase, EC 2.7.4.3
   ATP C10H12N5O13P3 + AMP C10H12N5O7P <=> 2 ADP C10H12N5O10P2  (cytosol)
   Genes: PP_1506

55. Adentylate kinase (GTP), EC 2.7.4.10, 2.7.4.4
   AMP C10H12N5O7P + GTP C10H12N5O14P3 <=> ADP C10H12N5O10P2 + GDP C10H12N5O11P2  (cytosol)
   Genes: PP_1506

56. Adenylate cyclase, EC 4.6.1.1
   ATP C10H12N5O13P3 => CAMP C10H11N5O6P + Diphosphate  (cytosol)
   Genes: PP_5222

57. Adenosine kinase, EC 2.7.1.20, 2.7.1.74
   Adenosine + ATP C10H12N5O13P3 => ADP C10H12N5O10P2 + AMP C10H12N5O7P + H+  (cytosol)
   Genes: PP_1506

58. ADPribose diphosphatase, EC 3.6.1.13
   ADPribose C15H21N5O14P2 + H2O => AMP C10H12N5O7P + 2 H+ + Alpha-D-Ribose 5-phosphate  (cytosol)
   Genes: PP_0260 or PP_4919

59. Adenine phosphoribosyltransferase, EC 2.4.2.7, 2.4.2.8
   Adenine + 5-Phospho-alpha-D-ribose 1-diphosphate => AMP C10H12N5O7P + Diphosphate  (cytosol)
   Genes: PP_4266

Subsystem: Nucleotide Salvage Pathway